modelPP_PH20 (edkerk/pcSecYeastSpecies): Sterol Metabolism
Organism: Komagataella phaffii GS115
3 reactions.
The model file names no subsystems; reactions are grouped by the subsystem or pathway that their identifiers have in BiGG, VMH, KEGG or MetaCyc, so a group may be only a fragment of its pathway.

1. C-4 sterol methyl oxidase (4-methylzymosterol)
   2 H+ + 3 Oxygen + 3 NADPH + 4-methylzymosterol -> 4 H2O + 3 NADP + zymosterol intermediate 1 (4alpha-carboxy-5alpha-cholesta-8,24-dien-3beta-ol)  (cytoplasm)

2. C-3 sterol dehydrogenase (zymosterol), EC 5.3.3.1
   NAD+ + zymosterol intermediate 1 (4alpha-carboxy-5alpha-cholesta-8,24-dien-3beta-ol) -> CO2 + NADH + zymosterol intermediate 2  (cytoplasm)

3. C-3 sterol keto reductase (zymosterol)
   H+ + NADPH + zymosterol intermediate 2 -> NADP + zymosterol  (cytoplasm)